Pathway: Biosynthesis of secondary metabolites - Mycobacterium tuberculosis variant microti (part 2 of 3)
KEGG pathway mmic01110
Organism: Mycobacterium tuberculosis variant microti (Prokaryotes > Bacteria > Actinomycetota > Mycobacterium)
Projected from a reference pathway through KEGG orthologs, so not all of it need apply to this organism.

[Tryptophan biosynthesis, chorismate => tryptophan (module M00023, partly present)]
Step 2: Anthranilate <=> N-(5-Phospho-D-ribosyl)anthranilate. N-(5-Phospho-D-ribosyl)anthranilate + Diphosphate <=> Anthranilate + 5-Phospho-alpha-D-ribose 1-diphosphate (R01073, EC 2.4.2.18). Catalysed by anthranilate phosphoribosyltransferase: RN08_2431.
Step 3: N-(5-Phospho-D-ribosyl)anthranilate <=> 1-(2-Carboxyphenylamino)-1-deoxy-D-ribulose 5-phosphate (R03509, EC 5.3.1.24). Catalysed by phosphoribosyl isomerase A: RN08_1776.
Step 4: 1-(2-Carboxyphenylamino)-1-deoxy-D-ribulose 5-phosphate <=> Indoleglycerol phosphate. 1-(2-Carboxyphenylamino)-1-deoxy-D-ribulose 5-phosphate <=> Indoleglycerol phosphate + CO2 + H2O (R03508, EC 4.1.1.48). Catalysed by indole-3-glycerol phosphate synthase: RN08_1784.
Step 5: Indoleglycerol phosphate <=> L-Tryptophan. L-Serine + Indoleglycerol phosphate <=> L-Tryptophan + D-Glyceraldehyde 3-phosphate + H2O (R02722, EC 4.2.1.20). Catalysed by tryptophan synthase alpha chain: RN08_1786; tryptophan synthase beta chain: RN08_1785.

[Trehalose biosynthesis, D-glucose-1P => trehalose (module M00565, partly present)]
Step 1: D-Glucose 1-phosphate <=> ADP-glucose. ATP + D-Glucose 1-phosphate <=> Diphosphate + ADP-glucose (R00948, EC 2.7.7.27). Catalysed by glucose-1-phosphate adenylyltransferase: RN08_1356.
Step 2: ADP-glucose <=> Amylose. Reaction R02421. No gene is listed for this step.
Step 3: Amylose <=> Starch (R02110, EC 2.4.1.18). Catalysed by 1,4-alpha-glucan branching enzyme: RN08_1485; 1,4-alpha-glucan branching enzyme: RN08_3341.
Step 4: Starch <=> Maltodextrin. Starch + n H2O <=> (n+1) Maltodextrin (R11261, EC 3.2.1.68). Catalysed by isoamylase: RN08_1753.
Step 5: Maltodextrin <=> 1-alpha-D-[(1->4)-alpha-D-Glucosyl](n-1)-alpha-D-glucopyranoside (R01824, EC 5.4.99.15). Catalysed by (1->4)-alpha-D-glucan 1-alpha-D-glucosylmutase: RN08_1752.
Step 6: 1-alpha-D-[(1->4)-alpha-D-Glucosyl](n-1)-alpha-D-glucopyranoside <=> alpha,alpha-Trehalose. 1-alpha-D-[(1->4)-alpha-D-Glucosyl](n-1)-alpha-D-glucopyranoside + H2O <=> alpha,alpha-Trehalose + Maltodextrin (R11256, EC 3.2.1.141). Catalysed by maltooligosyltrehalose trehalohydrolase: RN08_1751.

[Phenylalanine biosynthesis, chorismate => phenylpyruvate => phenylalanine (module M00024, partly present)]
Step 1: Chorismate <=> Prephenate (R01715, EC 5.4.99.5). Catalysed by chorismate mutase: RN08_1054, RN08_2091.
Step 2: Prephenate <=> Phenylpyruvate. Prephenate <=> Phenylpyruvate + H2O + CO2 (R01373, EC 4.2.1.51). Catalysed by prephenate dehydratase: RN08_4236.
Step 3: Phenylpyruvate <=> L-Phenylalanine. L-Phenylalanine + 2-Oxoglutarate <=> Phenylpyruvate + L-Glutamate (R00694, EC 2.6.1.9). Catalysed by histidinol-phosphate aminotransferase: RN08_1773, RN08_2478, RN08_4160.

[Further reactions]
Obtusifoliol <=> 4alpha-Methyl-5alpha-ergosta-8,14,24(28)-trien-3beta-ol. Obtusifoliol + 3 [Reduced NADPH---hemoprotein reductase] + 3 Oxygen <=> 4alpha-Methyl-5alpha-ergosta-8,14,24(28)-trien-3beta-ol + Formate + 3 [Oxidized NADPH---hemoprotein reductase] + 4 H2O (R05731, EC 1.14.14.154). Catalysed by sterol 14alpha-demethylase: RN08_0853.
Lanosterol <=> 4,4-Dimethyl-5alpha-cholesta-8,14,24-trien-3beta-ol. Lanosterol + 3 [Reduced NADPH---hemoprotein reductase] + 3 Oxygen <=> 4,4-Dimethyl-5alpha-cholesta-8,14,24-trien-3beta-ol + Formate + 3 [Oxidized NADPH---hemoprotein reductase] + 4 H2O (R05640, EC 1.14.14.154). Catalysed by sterol 14alpha-demethylase: RN08_0853.
3-Oxo-OPC8-CoA <=> OPC6-CoA. OPC6-CoA + Acetyl-CoA <=> CoA + 3-Oxo-OPC8-CoA (R07891, EC 2.3.1.16). Catalysed by acetyl-CoA acyltransferase: RN08_3922, RN08_3932, RN08_3077.
3-Oxo-OPC6-CoA <=> OPC4-CoA. OPC4-CoA + Acetyl-CoA <=> CoA + 3-Oxo-OPC6-CoA (R07895, EC 2.3.1.16). Catalysed by acetyl-CoA acyltransferase: RN08_3922, RN08_3932, RN08_3077.
3-Oxo-OPC4-CoA <=> (+)-7-Isojasmonic acid CoA. (+)-7-Isojasmonic acid CoA + Acetyl-CoA <=> CoA + 3-Oxo-OPC4-CoA (R07899, EC 2.3.1.16). Catalysed by acetyl-CoA acyltransferase: RN08_3922, RN08_3932, RN08_3077.
Geranylgeranyl diphosphate <=> Prephytoene diphosphate. 2 Geranylgeranyl diphosphate <=> Diphosphate + Prephytoene diphosphate (R02065, EC 2.5.1.32). Catalysed by 15-cis-phytoene synthase: RN08_3748.
Prephytoene diphosphate <=> 15-cis-Phytoene. Prephytoene diphosphate <=> Diphosphate + 15-cis-Phytoene (R04218, EC 2.5.1.32). Catalysed by 15-cis-phytoene synthase: RN08_3748.
Acetyl-CoA <=> Acetoacetyl-CoA. 2 Acetyl-CoA <=> CoA + Acetoacetyl-CoA (R00238, EC 2.3.1.16, 2.3.1.9). Catalysed by acetyl-CoA C-acetyltransferase: RN08_0275, RN08_0955, RN08_1018, RN08_1206, RN08_1482, RN08_2072, RN08_3898, RN08_3922, RN08_3932; acetyl-CoA acyltransferase: RN08_3922, RN08_3932, RN08_3077.
2-Phosphoglycolate <=> Glycolate. 2-Phosphoglycolate + H2O <=> Glycolate + Orthophosphate (R01334, EC 3.1.3.18). Catalysed by phosphoglycolate phosphatase: RN08_2479.
Glycolate + Oxygen <=> Glyoxylate + Hydrogen peroxide (R00475, EC 1.1.3.15). Catalysed by glycolate dehydrogenase FAD-linked subunit: RN08_1406, RN08_2526.
Glycine <=> L-Serine. 5,10-Methylenetetrahydrofolate + Glycine + H2O <=> Tetrahydrofolate + L-Serine (R00945, EC 2.1.2.1). Catalysed by glycine hydroxymethyltransferase: RN08_0083, RN08_1228.
Glycine <=> Ammonia. Glycine + Tetrahydrofolate + NAD+ <=> 5,10-Methylenetetrahydrofolate + Ammonia + CO2 + NADH + H+ (R01221, EC 1.4.1.27). Catalysed by glycine cleavage system P protein (glycine dehydrogenase): RN08_2036; dihydrolipoyl dehydrogenase: RN08_0515; glycine cleavage system T protein (aminomethyltransferase): RN08_2454; glycine cleavage system H protein: RN08_2031.
Chorismate <=> 4-Hydroxybenzoate. 4-Hydroxybenzoate + Pyruvate <=> Chorismate (R01302, EC 4.1.3.40). Catalysed by chorismate lyase: RN08_3251.
2-Methoxy-6-all-trans-polyprenyl-1,4-benzoquinol <=> 5-Methoxy-2-methyl-3-(all-trans-polyprenyl)benzene-1,4-diol. S-Adenosyl-L-methionine + 2-Methoxy-6-all-trans-polyprenyl-1,4-benzoquinol <=> S-Adenosyl-L-homocysteine + 5-Methoxy-2-methyl-3-(all-trans-polyprenyl)benzene-1,4-diol (R09737, EC 2.1.1.201). Catalysed by demethylmenaquinone methyltransferase / 2-methoxy-6-polyprenyl-1,4-benzoquinol methylase: RN08_0624.
D-Fructose 6-phosphate <=> D-Mannose 6-phosphate. D-Mannose 6-phosphate <=> D-Fructose 6-phosphate (R00772, EC 5.3.1.8). Catalysed by mannose-6-phosphate isomerase: RN08_3591.
D-Mannose 6-phosphate <=> D-Mannose 1-phosphate (R01818, EC 5.4.2.8). Catalysed by phosphomannomutase: RN08_3593, RN08_3650.
D-Mannose 1-phosphate <=> GDP-mannose. GTP + D-Mannose 1-phosphate <=> Diphosphate + GDP-mannose (R00885, EC 2.7.7.13). Catalysed by mannose-1-phosphate guanylyltransferase: RN08_3600.
Anthraniloyl-CoA <=> 2-Methylquinolin-4-ol. Anthraniloyl-CoA + 2 Malonyl-CoA <=> 2-Methylquinolin-4-ol + 3 CO2 + 3 CoA (R12049, EC 2.3.1.-). Catalysed by acyl carrier protein: RN08_1503, RN08_2492.
Indoleglycerol phosphate <=> Indole. Indoleglycerol phosphate <=> Indole + D-Glyceraldehyde 3-phosphate (R02340, EC 4.2.1.20). Catalysed by tryptophan synthase alpha chain: RN08_1786; tryptophan synthase beta chain: RN08_1785.
L-Methionine <=> S-Adenosyl-L-methionine. Orthophosphate + Diphosphate + S-Adenosyl-L-methionine <=> ATP + L-Methionine + H2O (R00177, EC 2.5.1.6). Catalysed by S-adenosylmethionine synthetase: RN08_1558.
L-4-Hydroxyphenylglycine + L-Arginine + L-Serine <=> Nocardicin G. 5 ATP + 3 L-4-Hydroxyphenylglycine + L-Arginine + L-Serine + H2O <=> 5 AMP + 5 Diphosphate + Nocardicin G + L-4-Hydroxyphenylglycyl-L-arginine (R10880). Catalysed by MbtH protein: RN08_2635.
Fe-coproporphyrin III <=> Heme. Fe-coproporphyrin III + 2 Hydrogen peroxide <=> Heme + 2 CO2 + 4 H2O (R11522, EC 1.3.98.5). Catalysed by hydrogen peroxide-dependent heme synthase: RN08_2960.
L-Arogenate <=> L-Phenylalanine. L-Arogenate <=> L-Phenylalanine + H2O + CO2 (R00691, EC 4.2.1.51). Catalysed by prephenate dehydratase: RN08_4236.
Lanosterol <=> 4,4-Dimethyl-5alpha-cholesta-8,14,24-trien-3beta-ol. Lanosterol + 6 Reduced ferredoxin + 6 H+ + 3 Oxygen <=> 4,4-Dimethyl-5alpha-cholesta-8,14,24-trien-3beta-ol + Formate + 6 Oxidized ferredoxin + 4 H2O (R12323, EC 1.14.15.36). Catalysed by sterol 14alpha-demethylase: RN08_0853.
Acyl-carrier protein + Malonyl-CoA <=> Malonyl-[acyl-carrier protein]. Malonyl-CoA + Acyl-carrier protein <=> CoA + Malonyl-[acyl-carrier protein] (R01626, EC 2.3.1.39). Catalysed by [acyl-carrier-protein] S-malonyltransferase: RN08_0724, RN08_2491.
Links Long-chain acyl-[acyl-carrier protein] + Malonyl-[acyl-carrier protein] and Acyl-carrier protein + Long-chain 3-oxoacyl-[acyl-carrier protein]. Long-chain acyl-[acyl-carrier protein] + Malonyl-[acyl-carrier protein] <=> Long-chain 3-oxoacyl-[acyl-carrier protein] + CO2 + Acyl-carrier protein (R13258, EC 2.3.1.293). Catalysed by meromycolic acid 3-oxoacyl-[acyl-carrier protein] synthase I: RN08_2493.
Links Very-long-chain acyl-[acyl-carrier protein] + Malonyl-[acyl-carrier protein] and Acyl-carrier protein + Very-long-chain 3-oxoacyl-[acyl-carrier protein]. Very-long-chain acyl-[acyl-carrier protein] + Malonyl-[acyl-carrier protein] <=> Very-long-chain 3-oxoacyl-[acyl-carrier protein] + CO2 + Acyl-carrier protein (R13262, EC 2.3.1.293). Catalysed by meromycolic acid 3-oxoacyl-[acyl-carrier protein] synthase I: RN08_2493.
Ultra-long-chain mono-unsaturated acyl-[acyl-carrier protein] + Malonyl-[acyl-carrier protein] <=> Ultra-long-chain mono-unsaturated 3-oxo-fatty acyl-[acyl-carrier protein]. Ultra-long-chain mono-unsaturated acyl-[acyl-carrier protein] + Malonyl-[acyl-carrier protein] <=> Ultra-long-chain mono-unsaturated 3-oxo-fatty acyl-[acyl-carrier protein] + CO2 + Acyl-carrier protein (R13266, EC 2.3.1.293). Catalysed by meromycolic acid 3-oxoacyl-[acyl-carrier protein] synthase I: RN08_2493.
Ultra-long-chain mono-unsaturated 3-oxo-fatty acyl-[acyl-carrier protein] <=> Ultra-long-chain mono-unsaturated (3R)-3-hydroxyacyl-[acyl-carrier protein]. Ultra-long-chain mono-unsaturated (3R)-3-hydroxyacyl-[acyl-carrier protein] + NADP+ <=> Ultra-long-chain mono-unsaturated 3-oxo-fatty acyl-[acyl-carrier protein] + NADPH + H+ (R13267, EC 1.1.1.-). Catalysed by meromycolic acid 3-oxoacyl-[acyl-carrier protein] reductase: RN08_1662.
Ultra-long-chain mono-unsaturated (3R)-3-hydroxyacyl-[acyl-carrier protein] <=> Ultra-long-chain mono-unsaturated trans-2-enoyl-[acyl-carrier protein]. Ultra-long-chain mono-unsaturated (3R)-3-hydroxyacyl-[acyl-carrier protein] <=> Ultra-long-chain mono-unsaturated trans-2-enoyl-[acyl-carrier protein] + H2O (R13268, EC 4.2.1.-). Catalysed by meromycolic acid (3R)-3-hydroxyacyl-[acyl-carrier protein] dehydratase HadA: RN08_0710; meromycolic acid (3R)-3-hydroxyacyl-[acyl-carrier protein] dehydratase HadB: RN08_0711.
Ultra-long-chain mono-unsaturated trans-2-enoyl-[acyl-carrier protein] <=> Ultra-long-chain mono-unsaturated acyl-[acyl-carrier protein]. Ultra-long-chain mono-unsaturated acyl-[acyl-carrier protein] + NAD+ <=> Ultra-long-chain mono-unsaturated trans-2-enoyl-[acyl-carrier protein] + NADH + H+ (R13269, EC 1.3.1.118). Catalysed by meromycolic acid enoyl-[acyl-carrier protein] reductase: RN08_1663.
Ultra-long-chain di-unsaturated acyl-[acyl-carrier protein] + Malonyl-[acyl-carrier protein] <=> Ultra-long-chain di-unsaturated 3-oxo-fatty acyl-[acyl-carrier protein]. Ultra-long-chain di-unsaturated acyl-[acyl-carrier protein] + Malonyl-[acyl-carrier protein] <=> Ultra-long-chain di-unsaturated 3-oxo-fatty acyl-[acyl-carrier protein] + CO2 + Acyl-carrier protein (R13270, EC 2.3.1.294). Catalysed by meromycolic acid 3-oxoacyl-[acyl-carrier protein] synthase II: RN08_2494.
Ultra-long-chain di-unsaturated 3-oxo-fatty acyl-[acyl-carrier protein] <=> Ultra-long-chain di-unsaturated (3R)-3-hydroxyacyl-[acyl-carrier protein]. Ultra-long-chain di-unsaturated (3R)-3-hydroxyacyl-[acyl-carrier protein] + NADP+ <=> Ultra-long-chain di-unsaturated 3-oxo-fatty acyl-[acyl-carrier protein] + NADPH + H+ (R13271, EC 1.1.1.-). Catalysed by meromycolic acid 3-oxoacyl-[acyl-carrier protein] reductase: RN08_1662.
Ultra-long-chain di-unsaturated (3R)-3-hydroxyacyl-[acyl-carrier protein] <=> Ultra-long-chain di-unsaturated trans-2-enoyl-[acyl-carrier protein]. Ultra-long-chain di-unsaturated (3R)-3-hydroxyacyl-[acyl-carrier protein] <=> Ultra-long-chain di-unsaturated trans-2-enoyl-[acyl-carrier protein] + H2O (R13272, EC 4.2.1.-). Catalysed by meromycolic acid (3R)-3-hydroxyacyl-[acyl-carrier protein] dehydratase HadB: RN08_0711; meromycolic acid (3R)-3-hydroxyacyl-[acyl-carrier protein] dehydratase HadC: RN08_0712; meromycolic acid (3R)-3-hydroxyacyl-[acyl-carrier protein] dehydratase HadD: RN08_0563.
Ultra-long-chain di-unsaturated trans-2-enoyl-[acyl-carrier protein] <=> Ultra-long-chain di-unsaturated acyl-[acyl-carrier protein]. Ultra-long-chain di-unsaturated acyl-[acyl-carrier protein] + NAD+ <=> Ultra-long-chain di-unsaturated trans-2-enoyl-[acyl-carrier protein] + NADH + H+ (R13273, EC 1.3.1.118). Catalysed by meromycolic acid enoyl-[acyl-carrier protein] reductase: RN08_1663.
Acetyl-CoA <=> Malonyl-CoA. ATP + Acetyl-CoA + HCO3- <=> ADP + Orthophosphate + Malonyl-CoA (R00742, EC 6.4.1.2). Catalysed by acetyl-CoA carboxylase biotin carboxyl carrier protein: RN08_3556; acetyl-CoA/propionyl-CoA/long-chain acyl-CoA carboxylase, biotin carboxylase, biotin carboxyl carrier protein: RN08_3624; acetyl-CoA/propionyl-CoA carboxylase carboxyl transferase subunit: RN08_2495.
Acetaldehyde <=> Acetate. Acetaldehyde + NAD+ + H2O <=> Acetate + NADH + H+ (R00710, EC 1.2.1.3). Catalysed by aldehyde dehydrogenase (NAD+): RN08_0168, RN08_0253, RN08_0857.
Acetate <=> Acetyl-CoA. ATP + Acetate + CoA <=> AMP + Diphosphate + Acetyl-CoA (R00235, EC 6.2.1.1). Catalysed by acetyl-CoA synthetase: RN08_4043.
Propanoyl-CoA + Acetyl-CoA <=> 2-Methylacetoacetyl-CoA. Propanoyl-CoA + Acetyl-CoA <=> CoA + 2-Methylacetoacetyl-CoA (R00927, EC 2.3.1.16). Catalysed by acetyl-CoA acyltransferase: RN08_3922, RN08_3932, RN08_3077.
cis-beta-D-Glucosyl-2-hydroxycinnamate <=> cis-2-Hydroxycinnamate. cis-beta-D-Glucosyl-2-hydroxycinnamate + H2O <=> cis-2-Hydroxycinnamate + D-Glucose (R04998, EC 3.2.1.21). Catalysed by beta-glucosidase: RN08_0211.
Acetaldehyde <=> Acetate. Acetaldehyde + NADP+ + H2O <=> Acetate + NADPH + H+ (R00711, EC 1.2.1.-). Catalysed by aldehyde dehydrogenase: RN08_0511.
Malonyl-CoA <=> Dodecanoyl-[acyl-carrier protein]. Malonyl-CoA + Acetyl-CoA <=> Dodecanoyl-[acyl-carrier protein] (R11671). Catalysed by 3-oxoacyl-[acyl-carrier protein] reductase: RN08_0274, RN08_1511, RN08_3935; [acyl-carrier-protein] S-malonyltransferase: RN08_0724, RN08_2491.
Pyruvate <=> Phosphoenolpyruvate. ATP + Pyruvate <=> ADP + Phosphoenolpyruvate (R00200, EC 2.7.1.40). Catalysed by pyruvate kinase: RN08_1790.
Pyruvate <=> Acetyl-CoA. Pyruvate + CoA + NAD+ <=> Acetyl-CoA + CO2 + NADH + H+ (R00209, EC 1.2.1.104). Catalysed by pyruvate dehydrogenase E1 component: RN08_2488, RN08_2489; dihydrolipoyl dehydrogenase: RN08_0515; pyruvate dehydrogenase E2 component (dihydrolipoyllysine-residue acetyltransferase): RN08_2459.
Pyruvate <=> Acetyl-CoA. 2 Reduced ferredoxin + Acetyl-CoA + CO2 + 2 H+ <=> 2 Oxidized ferredoxin + Pyruvate + CoA (R01196, EC 1.2.7.11). Catalysed by 2-oxoglutarate/2-oxoacid ferredoxin oxidoreductase subunit alpha: RN08_2721; 2-oxoglutarate/2-oxoacid ferredoxin oxidoreductase subunit beta: RN08_2720.
Oxaloacetate <=> Phosphoenolpyruvate. GTP + Oxaloacetate <=> GDP + Phosphoenolpyruvate + CO2 (R00431, EC 4.1.1.32). Catalysed by phosphoenolpyruvate carboxykinase (GTP): RN08_0241.
Oxaloacetate <=> Phosphoenolpyruvate. ITP + Oxaloacetate <=> IDP + Phosphoenolpyruvate + CO2 (R00726, EC 4.1.1.32). Catalysed by phosphoenolpyruvate carboxykinase (GTP): RN08_0241.
Sinapyl alcohol <=> Syringyl lignin (R03919, EC 1.11.1.21). Catalysed by catalase-peroxidase: RN08_2120.
Dopamine <=> 3,4-Dihydroxyphenylacetaldehyde. Dopamine + H2O + Oxygen <=> 3,4-Dihydroxyphenylacetaldehyde + Ammonia + Hydrogen peroxide (R04300, EC 1.4.3.4). Catalysed by monoamine oxidase: RN08_3493.
L-Tyrosine <=> 3-(4-Hydroxyphenyl)pyruvate. L-Tyrosine + 2-Oxoglutarate <=> 3-(4-Hydroxyphenyl)pyruvate + L-Glutamate (R00734, EC 2.6.1.9). Catalysed by histidinol-phosphate aminotransferase: RN08_1773, RN08_2478, RN08_4160.
Coniferyl alcohol <=> Guaiacyl lignin (R02596, EC 1.11.1.21). Catalysed by catalase-peroxidase: RN08_2120.
4-Coumaryl alcohol <=> p-Hydroxyphenyl lignin (R04007, EC 1.11.1.21). Catalysed by catalase-peroxidase: RN08_2120.
Isopentenyl diphosphate + Geranyl diphosphate <=> 2-cis,6-trans-Farnesyl diphosphate. Geranyl diphosphate + Isopentenyl diphosphate <=> 2-cis,6-trans-Farnesyl diphosphate + Diphosphate (R08528, EC 2.5.1.68). Catalysed by short-chain Z-isoprenyl diphosphate synthase: RN08_1217.
2-cis,6-trans-Farnesyl diphosphate <=> trans,octacis-Decaprenyl diphosphate. 2-cis,6-trans-Farnesyl diphosphate + 7 Isopentenyl diphosphate <=> trans,octacis-Decaprenyl diphosphate + 7 Diphosphate (R09244, EC 2.5.1.86). Catalysed by trans,polycis-decaprenyl diphosphate synthase: RN08_2617.
Dimethylallyl diphosphate <=> tRNA containing 6-isopentenyladenosine. Dimethylallyl diphosphate + tRNA adenine <=> Diphosphate + tRNA containing 6-isopentenyladenosine (R01122, EC 2.5.1.75). Catalysed by tRNA dimethylallyltransferase: RN08_3012.
Dimethylallyl diphosphate <=> 1-Hydroxy-2-methyl-2-butenyl 4-diphosphate. Dimethylallyl diphosphate + 2 Oxidized ferredoxin + H2O <=> 1-Hydroxy-2-methyl-2-butenyl 4-diphosphate + 2 Reduced ferredoxin + 2 H+ (R08210, EC 1.17.7.4). Catalysed by 4-hydroxy-3-methylbut-2-en-1-yl diphosphate reductase: RN08_1246, RN08_3729.
2,3-Dihydroxybenzoate <=> Enterochelin. 6 ATP + 3 2,3-Dihydroxybenzoate + 3 L-Serine <=> Enterochelin + 6 AMP + 6 Diphosphate (R07644, EC 6.3.2.14). Catalysed by enterobactin synthetase component D / holo-[acyl-carrier protein] synthase: RN08_3081.
Isochorismate <=> Salicylate. Isochorismate <=> Salicylate + Pyruvate (R06602, EC 4.2.99.21). Catalysed by salicylate synthetase: RN08_2645.
L-Valine <=> 3-Methyl-2-oxobutanoic acid. L-Valine + Pyruvate <=> 3-Methyl-2-oxobutanoic acid + L-Alanine (R01215, EC 2.6.1.66). Catalysed by alanine-synthesizing transaminase: RN08_0379.
2-Oxoglutarate <=> Succinyl-CoA. 2 Reduced ferredoxin + Succinyl-CoA + CO2 + 2 H+ <=> 2 Oxidized ferredoxin + 2-Oxoglutarate + CoA (R01197, EC 1.2.7.11, 1.2.7.3). Catalysed by 2-oxoglutarate/2-oxoacid ferredoxin oxidoreductase subunit alpha: RN08_2721; 2-oxoglutarate/2-oxoacid ferredoxin oxidoreductase subunit beta: RN08_2720.
2-Oxoglutarate <=> Succinyl-CoA. 2-Oxoglutarate + CoA + NAD+ <=> Succinyl-CoA + CO2 + NADH + H+ (R08549, EC 1.2.1.105). Catalysed by dihydrolipoyl dehydrogenase: RN08_0515; multifunctional 2-oxoglutarate metabolism enzyme: RN08_1396.
L-Glutamate <=> 2-Oxoglutarate. 2 L-Glutamate + NADP+ <=> L-Glutamine + 2-Oxoglutarate + NADPH + H+ (R00114, EC 1.4.1.13). Catalysed by glutamate synthase (NADPH) large chain: RN08_4263; glutamate synthase (NADPH) small chain: RN08_4262.
L-Glutamate <=> L-Glutamyl 5-phosphate. ATP + L-Glutamate <=> ADP + L-Glutamyl 5-phosphate (R00239, EC 2.7.2.11). Catalysed by glutamate 5-kinase: RN08_2706.
L-Glutamate <=> N-Acetyl-L-glutamate. Acetyl-CoA + L-Glutamate <=> CoA + N-Acetyl-L-glutamate (R00259, EC 2.3.1.1). Catalysed by amino-acid N-acetyltransferase: RN08_3033; glutamate N-acetyltransferase / amino-acid N-acetyltransferase: RN08_1832; N-acetylglutamate synthase: RN08_0479.
N-Acetyl-L-glutamate <=> N-Acetyl-L-glutamate 5-phosphate. ATP + N-Acetyl-L-glutamate <=> ADP + N-Acetyl-L-glutamate 5-phosphate (R02649, EC 2.7.2.8). Catalysed by acetylglutamate kinase: RN08_1833.
Uroporphyrinogen I <=> Coproporphyrinogen I. Uroporphyrinogen I <=> Coproporphyrinogen I + 4 CO2 (R04972, EC 4.1.1.37). Catalysed by uroporphyrinogen decarboxylase: RN08_2963.
Coproporphyrinogen III <=> Coproporphyrin III. Coproporphyrinogen III + 3 Oxygen <=> Coproporphyrin III + 3 Hydrogen peroxide (R04178, EC 1.3.3.15). Catalysed by protoporphyrinogen/coproporphyrinogen III oxidase: RN08_2961.
Protoporphyrin <=> Magnesium protoporphyrin. ATP + Protoporphyrin + Magnesium cation + H2O <=> ADP + Orthophosphate + Magnesium protoporphyrin + 2 H+ (R03877, EC 6.6.1.1). Catalysed by magnesium chelatase subunit D: RN08_3141; magnesium chelatase subunit I: RN08_1064.
Heme <=> Heme O. Heme + H2O + trans,trans-Farnesyl diphosphate <=> Heme O + Diphosphate (R07411, EC 2.5.1.141). Catalysed by heme o synthase: RN08_1625.
Heme O <=> Heme A. Heme O + H2O + 2 Acceptor <=> Heme A + 2 Reduced acceptor (R07412, EC 1.17.99.9). Catalysed by heme a synthase: RN08_1631.
3-Phospho-D-glycerate <=> 3-Phospho-D-glyceroyl phosphate. ATP + 3-Phospho-D-glycerate <=> ADP + 3-Phospho-D-glyceroyl phosphate (R01512, EC 2.7.2.3). Catalysed by phosphoglycerate kinase: RN08_1604.
3-Phospho-D-glycerate <=> 3-Phosphonooxypyruvate. 3-Phospho-D-glycerate + NAD+ <=> 3-Phosphonooxypyruvate + NADH + H+ (R01513, EC 1.1.1.95). Catalysed by D-3-phosphoglycerate dehydrogenase / 2-oxoglutarate reductase: RN08_0809, RN08_3306.
L-Serine <=> Pyruvate. L-Serine <=> Pyruvate + Ammonia (R00220, EC 4.3.1.17, 4.3.1.19). Catalysed by L-serine dehydratase: RN08_0081; threonine dehydratase: RN08_1748.
L-Serine <=> O-Phospho-L-serine. O-Phospho-L-serine + H2O <=> L-Serine + Orthophosphate (R00582, EC 3.1.3.3). Catalysed by phosphoserine phosphatase: RN08_3353.
O-Phospho-L-serine <=> 3-Phosphonooxypyruvate. O-Phospho-L-serine + 2-Oxoglutarate <=> 3-Phosphonooxypyruvate + L-Glutamate (R04173, EC 2.6.1.52). Catalysed by phosphoserine aminotransferase: RN08_0982.
L-Cystathionine <=> L-Homocysteine. L-Cystathionine + H2O <=> L-Homocysteine + Ammonia + Pyruvate (R01286, EC 4.4.1.13). Catalysed by cysteine-S-conjugate beta-lyase: RN08_0088, RN08_2538.
L-Homocysteine <=> L-Methionine. 5-Methyltetrahydrofolate + L-Homocysteine <=> Tetrahydrofolate + L-Methionine (R00946, EC 2.1.1.13). Catalysed by 5-methyltetrahydrofolate--homocysteine methyltransferase: RN08_2354.
2-(2'-Methylthio)ethylmalic acid <=> 3-(2'-Methylthio)ethylmalic acid (R08620, EC 4.2.1.170). Catalysed by 3-isopropylmalate/(R)-2-methylmalate dehydratase large subunit: RN08_3297.
2-Oxo-5-methylthiopentanoic acid <=> Homomethionine. 2-Oxo-5-methylthiopentanoic acid + L-Amino acid <=> Homomethionine + 2-Oxo acid (R08622, EC 2.6.1.-). Catalysed by branched-chain amino acid aminotransferase: RN08_2453.
L-Homocysteine <=> L-Methionine. 5-Methyltetrahydropteroyltri-L-glutamate + L-Homocysteine <=> Tetrahydropteroyltri-L-glutamate + L-Methionine (R04405, EC 2.1.1.14). Catalysed by 5-methyltetrahydropteroyltriglutamate--homocysteine methyltransferase: RN08_1272.
L-Homocysteine <=> L-Methionine. S-Methyl-L-methionine + L-Homocysteine <=> 2 L-Methionine (R11063, EC 2.1.1.10). Catalysed by homocysteine S-methyltransferase: RN08_2724.
D-Glycerate <=> 2-Phospho-D-glycerate. D-Glycerate + ATP <=> 2-Phospho-D-glycerate + ADP (R08572, EC 2.7.1.165). Catalysed by glycerate 2-kinase: RN08_2447.
2-Phospho-D-glycerate <=> Phosphoenolpyruvate. 2-Phospho-D-glycerate <=> Phosphoenolpyruvate + H2O (R00658, EC 4.2.1.11). Catalysed by enolase 1/2/3: RN08_1144.
2-Phospho-D-glycerate <=> 3-Phospho-D-glycerate (R01518, EC 5.4.2.11). Catalysed by 2,3-bisphosphoglycerate-dependent phosphoglycerate mutase: RN08_0543.
Ammonia <=> L-Glutamine. L-Glutamine + H2O <=> L-Glutamate + Ammonia (R00256, EC 3.5.1.2, 6.3.5.5). Catalysed by carbamoyl-phosphate synthase large subunit: RN08_1548; carbamoyl-phosphate synthase small subunit: RN08_1547; phosphoribosylformylglycinamidine synthase subunit PurQ / glutaminase: RN08_0881.
L-Proline <=> (S)-1-Pyrroline-5-carboxylate. L-Proline + NAD+ <=> (S)-1-Pyrroline-5-carboxylate + NADH + H+ (R01248, EC 1.5.1.2). Catalysed by pyrroline-5-carboxylate reductase: RN08_0557.
L-Proline <=> (S)-1-Pyrroline-5-carboxylate. L-Proline + NADP+ <=> (S)-1-Pyrroline-5-carboxylate + NADPH + H+ (R01251, EC 1.5.1.2). Catalysed by pyrroline-5-carboxylate reductase: RN08_0557.
L-Proline <=> (S)-1-Pyrroline-5-carboxylate. L-Proline + Quinone <=> (S)-1-Pyrroline-5-carboxylate + Hydroquinone (R01253, EC 1.5.5.2). Catalysed by proline dehydrogenase: RN08_1332.
ATP + Glycerol <=> ADP + sn-Glycerol 3-phosphate (R00847, EC 2.7.1.30). Catalysed by glycerol kinase: RN08_4074.
Links sn-Glycerol 3-phosphate and Glycerol. sn-Glycerol 3-phosphate + H2O <=> Glycerol + Orthophosphate (R00841, EC 3.1.3.21). Catalysed by glycerol-1-phosphatase: RN08_1875.
Links 1-Acylglycerol and Glycerol. 1-Acylglycerol + H2O <=> Glycerol + Fatty acid (R01351, EC 3.1.1.23). Catalysed by acylglycerol lipase: RN08_0207.
Links D-Glyceraldehyde and D-Glycerate. D-Glyceraldehyde + NAD+ + H2O <=> D-Glycerate + NADH + H+ (R01752, EC 1.2.1.3). Catalysed by aldehyde dehydrogenase (NAD+): RN08_0168, RN08_0253, RN08_0857.
Links Triacylglycerol and 1,2-Diacyl-sn-glycerol. Triacylglycerol + H2O <=> 1,2-Diacyl-sn-glycerol + Fatty acid (R02250, EC 3.1.1.3). Catalysed by triacylglycerol lipase: RN08_3412.
Phosphatidate <=> CDP-diacylglycerol. CDP-diacylglycerol + H2O <=> CMP + Phosphatidate (R01797, EC 3.6.1.26). Catalysed by CDP-diacylglycerol pyrophosphatase: RN08_2534.
CDP-diacylglycerol <=> Phosphatidylserine. CDP-diacylglycerol + L-Serine <=> CMP + Phosphatidylserine (R01800, EC 2.7.8.8). Catalysed by CDP-diacylglycerol---serine O-phosphatidyltransferase: RN08_0488.
Phosphatidylserine <=> Phosphatidylethanolamine. Phosphatidylserine <=> Phosphatidylethanolamine + CO2 (R02055, EC 4.1.1.65). Catalysed by phosphatidylserine decarboxylase: RN08_0489.
Phosphatidate <=> CDP-diacylglycerol. CTP + Phosphatidate <=> Diphosphate + CDP-diacylglycerol (R01799, EC 2.7.7.41). Catalysed by phosphatidate cytidylyltransferase: RN08_3175.
Phosphatidate <=> 1-Acyl-sn-glycerol 3-phosphate. Phosphatidate + CoA <=> 1-Acyl-sn-glycerol 3-phosphate + Acyl-CoA (R02241, EC 2.3.1.51). Catalysed by 1-acyl-sn-glycerol-3-phosphate acyltransferase: RN08_2419.
Phosphatidylcholine <=> 1,2-Diacyl-sn-glycerol. Phosphatidylcholine + H2O <=> 1,2-Diacyl-sn-glycerol + Choline phosphate (R01312, EC 3.1.4.3). Catalysed by phospholipase C: RN08_1950, RN08_2604, RN08_2605, RN08_2607.
1,2-Diacyl-sn-glycerol <=> Phosphatidate. ATP + 1,2-Diacyl-sn-glycerol <=> ADP + Phosphatidate (R02240, EC 2.7.1.107). Catalysed by diacylglycerol kinase (ATP): RN08_2501.
Links Triacylglycerol and 1,2-Diacyl-sn-glycerol. Triacylglycerol + CoA <=> 1,2-Diacyl-sn-glycerol + Acyl-CoA (R02251, EC 2.3.1.20). Catalysed by wax synthase / diacylglycerol O-acyltransferase: RN08_0252, RN08_0997, RN08_1592, RN08_1961, RN08_2531, RN08_2749, RN08_3399, RN08_3400, RN08_3450, RN08_3570, RN08_3719, RN08_3838, RN08_4119, RN08_4124; diacylglycerol O-acyltransferase / trehalose O-mycolyltransferase / mycolyltransferase Ag85: RN08_0149, RN08_2092, RN08_4198.
Phosphatidylethanolamine <=> 1,2-Diacyl-sn-glycerol. Phosphatidylethanolamine + H2O <=> 1,2-Diacyl-sn-glycerol + Ethanolamine phosphate (R02052, EC 3.1.4.3). Catalysed by phospholipase C: RN08_1950, RN08_2604, RN08_2605, RN08_2607.
ADP <=> ATP. ATP + NDP <=> ADP + Nucleoside triphosphate (R00331, EC 2.7.4.6). Catalysed by nucleoside-diphosphate kinase: RN08_2713.
L-Ornithine <=> L-Glutamate 5-semialdehyde. L-Ornithine + 2-Oxoglutarate <=> L-Glutamate 5-semialdehyde + L-Glutamate (R00667, EC 2.6.1.13). Catalysed by ornithine--oxo-acid transaminase: RN08_2575.
L-Glutamate 5-semialdehyde <=> L-Glutamyl 5-phosphate. L-Glutamate 5-semialdehyde + Orthophosphate + NADP+ <=> L-Glutamyl 5-phosphate + NADPH + H+ (R03313, EC 1.2.1.41). Catalysed by glutamate-5-semialdehyde dehydrogenase: RN08_2691.
N-Acetyl-L-glutamate 5-semialdehyde <=> N-Acetyl-L-glutamate 5-phosphate. N-Acetyl-L-glutamate 5-semialdehyde + Orthophosphate + NADP+ <=> N-Acetyl-L-glutamate 5-phosphate + NADPH + H+ (R03443, EC 1.2.1.38). Catalysed by N-acetyl-gamma-glutamyl-phosphate reductase: RN08_1831.
S-Adenosylmethioninamine + Putrescine <=> Spermidine. S-Adenosylmethioninamine + Putrescine <=> 5'-Methylthioadenosine + Spermidine (R01920, EC 2.5.1.16). Catalysed by spermidine synthase: RN08_2881.
sn-Glycerol 3-phosphate <=> Glycerone phosphate. sn-Glycerol 3-phosphate + NAD+ <=> Glycerone phosphate + NADH + H+ (R00842, EC 1.1.1.94). Catalysed by glycerol-3-phosphate dehydrogenase (NAD(P)+): RN08_0630.
